Fatty acid synthesis in Bacillus subtilis subsp. subtilis str. 168
Subsystem of NeL1_transposed_filled_constrained (YahyaFarooqi/AntiGEM), a genome-scale metabolic model of Bacillus subtilis subsp. subtilis str. 168. It holds 7 reactions and 9 genes.
The model file names no subsystems; reactions are grouped by the subsystem or pathway that their identifiers have in BiGG, VMH, KEGG or MetaCyc, so a group may be only a fragment of its pathway.

reaction | equation | compartment | EC | gene rule | PMID
B-ketoacyl synthetase (Iso-C14:0) | 14 H+ + Isobutyryl-CoA + 5 Malonyl CoA + 10 Nicotinamide adenine dinucleotide phosphate - reduced → 5 CO2 + 6 Coenzyme A + Fatty acid (Iso-C14:0) + 4 H2O + 10 Nicotinamide adenine dinucleotide phosphate | cytosol | 2.3.1.41 | (fabD [BSU15900] and fabF [BSU11340] and fabG [BSU15910] and fabHA [BSU11330] and fabI [BSU11720] and ycsD [BSU04030]) or (fabD [BSU15900] and fabF [BSU11340] and fabG [BSU15910] and fabHB [BSU10170] and fabL [BSU08650] and fabZ [BSU36370]) | -
B-ketoacyl synthetase (octadecanoate) | Acetyl-CoA + 23 H+ + 8 Malonyl CoA + 16 Nicotinamide adenine dinucleotide phosphate - reduced → 8 CO2 + 9 Coenzyme A + 7 H2O + 16 Nicotinamide adenine dinucleotide phosphate + Octadecanoate (n-C18:0) | cytosol | 2.3.1.41 | (fabD [BSU15900] and fabF [BSU11340] and fabG [BSU15910] and fabHA [BSU11330] and fabI [BSU11720] and ycsD [BSU04030]) or (fabD [BSU15900] and fabF [BSU11340] and fabG [BSU15910] and fabHB [BSU10170] and fabL [BSU08650] and fabZ [BSU36370]) | -
B-ketoacyl synthetase (Iso-C15:0) | 14 H+ + Isovaleryl-CoA + 5 Malonyl CoA + 10 Nicotinamide adenine dinucleotide phosphate - reduced → 5 CO2 + 6 Coenzyme A + Fatty acid (Iso-C15:0) + 4 H2O + 10 Nicotinamide adenine dinucleotide phosphate | cytosol | 2.3.1.41 | (fabD [BSU15900] and fabF [BSU11340] and fabG [BSU15910] and fabHB [BSU10170] and fabL [BSU08650] and fabZ [BSU36370]) or (fabD [BSU15900] and fabF [BSU11340] and fabG [BSU15910] and fabHA [BSU11330] and fabI [BSU11720] and ycsD [BSU04030]) | -
B-ketoacyl synthetase (Anteiso-C15:0) | 2-Methylbutanoyl-CoA + 14 H+ + 5 Malonyl CoA + 10 Nicotinamide adenine dinucleotide phosphate - reduced → 5 CO2 + 6 Coenzyme A + Fatty acid (Anteiso-C15:0) + 4 H2O + 10 Nicotinamide adenine dinucleotide phosphate | cytosol | 2.3.1.41 | (fabD [BSU15900] and fabF [BSU11340] and fabG [BSU15910] and fabHA [BSU11330] and fabI [BSU11720] and ycsD [BSU04030]) or (fabD [BSU15900] and fabF [BSU11340] and fabG [BSU15910] and fabHB [BSU10170] and fabL [BSU08650] and fabZ [BSU36370]) | -
B-ketoacyl synthetase (Iso-C16:0) | 17 H+ + Isobutyryl-CoA + 6 Malonyl CoA + 12 Nicotinamide adenine dinucleotide phosphate - reduced → 6 CO2 + 7 Coenzyme A + Fatty acid (iso-C16:0) + 5 H2O + 12 Nicotinamide adenine dinucleotide phosphate | cytosol | 2.3.1.41 | (fabD [BSU15900] and fabF [BSU11340] and fabG [BSU15910] and fabHA [BSU11330] and fabI [BSU11720] and ycsD [BSU04030]) or (fabD [BSU15900] and fabF [BSU11340] and fabG [BSU15910] and fabHB [BSU10170] and fabL [BSU08650] and fabZ [BSU36370]) | -
B-ketoacyl synthetase (Iso-C17:0) | 17 H+ + Isovaleryl-CoA + 6 Malonyl CoA + 12 Nicotinamide adenine dinucleotide phosphate - reduced → 6 CO2 + 7 Coenzyme A + Fatty acid (Iso-C17:0) + 5 H2O + 12 Nicotinamide adenine dinucleotide phosphate | cytosol | 2.3.1.41 | (fabD [BSU15900] and fabF [BSU11340] and fabG [BSU15910] and fabHA [BSU11330] and fabI [BSU11720] and ycsD [BSU04030]) or (fabD [BSU15900] and fabF [BSU11340] and fabG [BSU15910] and fabHB [BSU10170] and fabL [BSU08650] and fabZ [BSU36370]) | -
B-ketoacyl synthetase (Anteiso-C17:0) | 2-Methylbutanoyl-CoA + 17 H+ + 6 Malonyl CoA + 12 Nicotinamide adenine dinucleotide phosphate - reduced → 6 CO2 + 7 Coenzyme A + Fatty acid (Anteiso-C17:0) + 5 H2O + 12 Nicotinamide adenine dinucleotide phosphate | cytosol | 2.3.1.41 | (fabD [BSU15900] and fabF [BSU11340] and fabG [BSU15910] and fabI [BSU11720] and ycsD [BSU04030]) or (fabD [BSU15900] and fabF [BSU11340] and fabG [BSU15910] and fabHB [BSU10170] and fabL [BSU08650] and fabZ [BSU36370]) | -

Genes: fabD, fabF, fabG, fabHA, fabI, ycsD, fabHB, fabL, fabZ